One subsystem of 2702.93 (emmamglass/Gardnerella_Pangenome), a genome-scale metabolic model of Gardnerella vaginalis: 20 reactions and 22 genes.
The model file names no subsystems; reactions are grouped by the subsystem or pathway that their identifiers have in BiGG, VMH, KEGG or MetaCyc, so a group may be only a fragment of its pathway.
The model names genes by KEGG entries, such as btp:D805_0510. These are probably homologs, not this organism's own genes.

1. Beta-cystathionase, EC 4.4.1.8
   (2R)-2-azaniumyl-4-{[(2R)-2-azaniumyl-2-carboxylatoethyl]sulfanyl}butanoate + H2O => Homocysteine + NH3 + Pyruvate  (cytosol)
   Genes: btp:D805_0510 or caer:CSV91_00195

2. L-Cystine L-Cysteine-Lyase (Deaminating), EC 4.4.1.1, 4.4.1.8
   L-Cystine + H2O <=> Thiocysteine + NH3 + Pyruvate  (cytosol)
   Genes: btp:D805_0510 or caer:CSV91_00195

3. 5-Methyltetrahydropteroyltriglutamate---Homocysteine S-Methyltransferase, EC 2.1.1.14
   5-Methyltetrahydropteroyltri-L-glutamate + Homocysteine => L-Methionine + Tetrahydropteroyltri-L-glutamate  (cytosol)
   Genes: ard:AXF14_09265 or bang:BBAG_0712

4. 2-keto-4-methylthiobutyrate transamination, EC 2.6.1.5, 2.6.1.57
   4-methylthio 2-oxobutyrate + L-Glutamate <=> 2-Oxoglutarate + L-Methionine  (cytosol)
   Genes: mdv:C5Q96_00430

5. L-Cysteate:2-oxoglutarate aminotransferase, EC 2.6.1.1
   L-Cysteate + 2-Oxoglutarate <=> 3-Sulfopyruvate + L-Glutamate  (cytosol)
   Genes: bgx:ESN35_09405

6. 3-Sulfino-L-Alanine:2-Oxoglutarate Aminotransferase, EC 2.6.1.1
   3-Sulfinoalanine + 2-Oxoglutarate <=> 3-Sulfinopyruvate + L-Glutamate  (cytosol)
   Genes: bgx:ESN35_09405

7. CGT, EC 2.6.1.1, 2.6.1.3
   Mercaptopyruvate + L-Glutamate <=> 2-Oxoglutarate + L-Cysteine  (cytosol)
   Genes: bgx:ESN35_09405

8. L-Cysteine Hydrogen-Sulfide-Lyase (Deaminating; Pyruvate-Forming), EC 4.1.99.1, 4.4.1.1, 4.4.1.28
   L-Cysteine + H2O => H2S + NH3 + Pyruvate + H+  (cytosol)
   Genes: btp:D805_0510 or caer:CSV91_00195

9. O-Acetyl-L-Homoserine:Hydrogen Sulfide S-(3-Amino-3-Carboxypropyl)Transferase, EC 2.5.1.49, 4.2.99.10
   O-Acetyl-L-homoserine + H2S => Acetate + Homocysteine  (cytosol)
   Genes: bbp:BBPR_1213 or lng:BSQ50_03720

10. ADENOSYLHOMOCYSTEINASE-RXN, EC 3.3.1.1
   H2O + S-Adenosyl-homocysteine <=> Homocysteine + Adenosine  (cytosol)
   Genes: bka:AH68_02010

11. 5-Methyltetrahydrofolate:L-homocysteine S-methyltransferase, EC 2.1.1.13
   Homocysteine + 5-Methyltetrahydrofolate <=> L-Methionine + Tetrahydrofolate  (cytosol)
   Genes: daa:AKL17_2636

12. Methionine Adenosyltransferase, EC 2.5.1.6
   H2O + ATP + L-Methionine => Phosphate + PPi + S-Adenosyl-L-methionine + H+  (cytosol)
   Genes: btp:D805_1161

13. DNA (cytosine-5-)-methyltransferase, EC 2.1.1.37
   DNA cytosine + S-Adenosyl-L-methionine <=> DNA 5-methylcytosine + S-Adenosyl-homocysteine + H+  (cytosol)
   Genes: ank:AnaeK_3948 or mho:MHO_0360 or cbac:JI75_05965 or smf:Smon_1245

14. S-Adenosyl-L-homocysteine homocysteinylribohydrolase, EC 3.2.2.9
   H2O + S-Adenosyl-homocysteine <=> S-Ribosylhomocysteine + Adenine  (cytosol)
   Genes: btp:D805_1494 or bka:AH68_01980 or bfm:BP422_16595

15. 5'-methylthioadenosine nucleosidase, EC 3.2.2.16, 3.2.2.9
   H2O + 5-Methylthioadenosine <=> 5-Methylthio-D-ribose + Adenine  (cytosol)
   Genes: btp:D805_1494 or bka:AH68_01980 or bfm:BP422_16595

16. S-(5-deoxy-D-ribos-5-yl)-L-homocysteine homocysteine-lyase[(4S)-4,5-dihydroxypentan-2,3-dione-forming], EC 4.4.1.21
   S-Ribosylhomocysteine => N-(3-Oxododecanoyl)homoserine lactone + Homocysteine  (cytosol)
   Genes: badl:BADO_0505

17. L-Cysteine:Nad+ Oxidoreductase, EC 1.8.1.6
   NAD + 2 L-Cysteine <=> NADH + H+ + L-Cystine  (cytosol)

18. Homoserine O-Succinyltransferase, EC 2.3.1.46
   Succinyl-CoA + L-Homoserine => O-Succinyl-L-homoserine + CoA  (cytosol)
   Genes: bgx:ESN35_01705 or mfc:BRM9_1357

19. Acetyl-CoA:L-homoserine O-acetyltransferase, EC 2.3.1.31
   Acetyl-CoA + L-Homoserine => CoA + O-Acetyl-L-homoserine  (cytosol)
   Genes: bgx:ESN35_01705 or mfc:BRM9_1357

20. 3-Mercaptolactate:NAD+ oxidoreductase, EC 1.1.1.27
   3-Mercaptolactate + NAD <=> NADH + H+ + Mercaptopyruvate  (cytosol)
   Genes: bpsp:AH67_06555

Subsystem: Cysteine and methionine metabolism